De Novo Triacylglycerol Biosynthesis TG(19:0/a-25:0/i-17:0) (SMP0101701, PW102741)

Organism: Mus musculus
Category: Metabolic

Summary:
A triglyceride (TG, triacylglycerol, TAG, or triacylglyceride) is an ester derived from glycerol and three fatty acids. Triglycerides are the main constituents of body fat in humans and other animals, as well as vegetable fat. They are also present in the blood to enable the bidirectional transference of adipose fat and blood glucose from the liver, and are a major component of human skin oils (Wikipedia). De novo biosynthesis of triglycerides is also known as the phosphatidic acid pathway, and it is mainly associated with the liver and adipose tissue. All membrane-localized enzymes are coloured dark green in the image. First, dihydroxyacetone phosphate (or glycerone phosphate) from glycolysis is used by the cytosolic enzyme glycerol-3-phosphate dehydrogenase [NAD(+)] to synthesize sn-glycerol 3-phosphate. Second, the mitochondrial outer membrane enzyme glycerol-3-phosphate acyltransferase esterifies an acyl-group to the sn-1 position of sn-glycerol 3-phosphate to form 1-acyl-sn-glycerol 3-phosphate (lysophosphatidic acid or LPA). The next three steps are localized to the endoplasmic reticulum membrane. The enzyme 1-acyl-sn-glycerol-3-phosphate acyltransferase converts LPA into phosphatidic acid (1,2-diacyl-sn-glycerol 3-phosphate) by esterifying an acyl-group to the sn-2 position of the glycerol backbone. Next, magnesium-dependent phosphatidate phosphatase catalyzes the conversion of phosphatidic acid into diacylglycerol. Last, the enzyme diacylglycerol O-acyltransferase synthesizes triacylglycerol from diacylglycerol and a fatty acyl-CoA.

Steps:
1. NADH + Dihydroxyacetone phosphate + Hydrogen Ion => NAD + Glycerol 3-phosphate; catalysed by Glycerol-3-phosphate dehydrogenase [NAD(+)], cytoplasmic (Gpd1)
2. Nonadecanoyl-CoA + Glycerol 3-phosphate => Coenzyme A + LPA(19:0/0:0); catalysed by Glycerol-3-phosphate acyltransferase 1, mitochondrial (Gpam)
3. Transport: LPA(19:0/0:0) [Mitochondrial Outer Membrane] => LPA(19:0/0:0) [Endoplasmic Reticulum Membrane]
4. Anteisopentacosanoyl-CoA + LPA(19:0/0:0) => Coenzyme A + PA(19:0/a-25:0); catalysed by 1-acyl-sn-glycerol-3-phosphate acyltransferase beta (Agpat2)
5. Water + PA(19:0/a-25:0) => DG(19:0/a-25:0/0:0) + Phosphate; catalysed by Phosphatidate phosphatase LPIN1 (Lpin1)
6. DG(19:0/a-25:0/0:0) + Isoheptadecanoyl-CoA => Coenzyme A + TG(19:0/a-25:0/i-17:0); catalysed by Diacylglycerol O-acyltransferase 1 (Dgat1)

Linked pathways:
Glycolysis via Dihydroxyacetone phosphate

Proteins:
Diacylglycerol O-acyltransferase 1 (Dgat1, Q9Z2A7); Glycerol-3-phosphate acyltransferase 1, mitochondrial (Gpam, Q61586); Phosphatidate phosphatase LPIN1 (Lpin1, Q91ZP3); 1-acyl-sn-glycerol-3-phosphate acyltransferase beta (Agpat2, Q8K3K7); Glycerol-3-phosphate dehydrogenase [NAD(+)], cytoplasmic (Gpd1, P13707)

Metabolites:
Anteisopentacosanoyl-CoA; Coenzyme A; DG(19:0/a-25:0/0:0); Dihydroxyacetone phosphate; Glycerol 3-phosphate; Hydrogen Ion; Isoheptadecanoyl-CoA; LPA(19:0/0:0); NAD; NADH; Nonadecanoyl-CoA; PA(19:0/a-25:0); Phosphate; TG(19:0/a-25:0/i-17:0); Water